Inositol phosphate metabolism in Saccharomyces cerevisiae S288C (part 2 of 2)
Subsystem of model_3HP (SysBioChalmers/workshops), a genome-scale metabolic model of Saccharomyces cerevisiae S288C. It holds 200 reactions and 22 genes.

- ATP + 1-phosphatidyl-1D-myo-inositol (1-16:0, 2-16:1) -> H+ + ADP + 1-phosphatidyl-1D-myo-inositol 4-phosphate (1-16:0, 2-16:1) in the cell envelope. phosphatidylinositol 4-kinase (1-16:0, 2-16:1), cell envelope (EC 2.7.1.67), encoded by LSB6 [YJL100W] or STT4 [YLR305C].
- ATP + 1-phosphatidyl-1D-myo-inositol 4-phosphate (1-16:0, 2-16:1) -> H+ + ADP + 1-phosphatidyl-1D-myo-inositol 4,5-bisphosphate (1-16:0, 2-16:1) in the cell envelope. PI 4-P 5-kinase (1-16:0, 2-16:1), cell envelope (EC 2.7.1.68), encoded by MSS4 [YDR208W].
- 1-phosphatidyl-1D-myo-inositol 4,5-bisphosphate (1-16:0, 2-16:1) + H2O -> 1-phosphatidyl-1D-myo-inositol 4-phosphate (1-16:0, 2-16:1) + phosphate in the cell envelope. PI 4,5-P2 phosphatase (1-16:0, 2-16:1), cell envelope (EC 3.1.3.-, 3.1.3.36), encoded by INP51 [YIL002C] or INP52 [YNL106C] or INP53 [YOR109W].
- 1-phosphatidyl-1D-myo-inositol 4-phosphate (1-16:0, 2-16:1) + H2O -> 1-phosphatidyl-1D-myo-inositol (1-16:0, 2-16:1) + phosphate in the cell envelope. PI 4-P phosphatase (1-16:0, 2-16:1), cell envelope (EC 3.1.3.-, 3.1.3.36), encoded by INP52 [YNL106C] or INP53 [YOR109W].
- H2O + 1-phosphatidyl-1D-myo-inositol 3,5-bisphosphate (1-16:1, 2-16:1) -> phosphate + 1-phosphatidyl-1D-myo-inositol 3-phosphate (1-16:1, 2-16:1) in the cell envelope. PI 3,5-P2 phosphatase (1-16:1, 2-16:1), cell envelope (EC 3.1.3.-, 3.1.3.36), encoded by INP52 [YNL106C] or INP53 [YOR109W].
- H2O + 1-phosphatidyl-1D-myo-inositol 3-phosphate (1-16:1, 2-16:1) -> 1-phosphatidyl-1D-myo-inositol (1-16:1, 2-16:1) + phosphate in the cell envelope. PI 3-P phosphatase (1-16:1, 2-16:1), cell envelope (EC 3.1.3.-, 3.1.3.36), encoded by INP52 [YNL106C] or INP53 [YOR109W].
- ATP + 1-phosphatidyl-1D-myo-inositol (1-16:1, 2-16:1) -> H+ + ADP + 1-phosphatidyl-1D-myo-inositol 4-phosphate (1-16:1, 2-16:1) in the cell envelope. phosphatidylinositol 4-kinase (1-16:1, 2-16:1), cell envelope (EC 2.7.1.67), encoded by LSB6 [YJL100W] or STT4 [YLR305C].
- ATP + 1-phosphatidyl-1D-myo-inositol 4-phosphate (1-16:1, 2-16:1) -> H+ + ADP + 1-phosphatidyl-1D-myo-inositol 4,5-bisphosphate (1-16:1, 2-16:1) in the cell envelope. PI 4-P 5-kinase (1-16:1, 2-16:1), cell envelope (EC 2.7.1.68), encoded by MSS4 [YDR208W].
- 1-phosphatidyl-1D-myo-inositol 4,5-bisphosphate (1-16:1, 2-16:1) + H2O -> 1-phosphatidyl-1D-myo-inositol 4-phosphate (1-16:1, 2-16:1) + phosphate in the cell envelope. PI 4,5-P2 phosphatase (1-16:1, 2-16:1), cell envelope (EC 3.1.3.-, 3.1.3.36), encoded by INP51 [YIL002C] or INP52 [YNL106C] or INP53 [YOR109W].
- 1-phosphatidyl-1D-myo-inositol 4-phosphate (1-16:1, 2-16:1) + H2O -> 1-phosphatidyl-1D-myo-inositol (1-16:1, 2-16:1) + phosphate in the cell envelope. PI 4-P phosphatase (1-16:1, 2-16:1), cell envelope (EC 3.1.3.-, 3.1.3.36), encoded by INP52 [YNL106C] or INP53 [YOR109W].
- H2O + 1-phosphatidyl-1D-myo-inositol 3,5-bisphosphate (1-18:0, 2-16:1) -> phosphate + 1-phosphatidyl-1D-myo-inositol 3-phosphate (1-18:0, 2-16:1) in the cell envelope. PI 3,5-P2 phosphatase (1-18:0, 2-16:1), cell envelope (EC 3.1.3.-, 3.1.3.36), encoded by INP52 [YNL106C] or INP53 [YOR109W].
- H2O + 1-phosphatidyl-1D-myo-inositol 3-phosphate (1-18:0, 2-16:1) -> 1-phosphatidyl-1D-myo-inositol (1-18:0, 2-16:1) + phosphate in the cell envelope. PI 3-P phosphatase (1-18:0, 2-16:1), cell envelope (EC 3.1.3.-, 3.1.3.36), encoded by INP52 [YNL106C] or INP53 [YOR109W].
- ATP + 1-phosphatidyl-1D-myo-inositol (1-18:0, 2-16:1) -> H+ + ADP + 1-phosphatidyl-1D-myo-inositol 4-phosphate (1-18:0, 2-16:1) in the cell envelope. phosphatidylinositol 4-kinase (1-18:0, 2-16:1), cell envelope (EC 2.7.1.67), encoded by LSB6 [YJL100W] or STT4 [YLR305C].
- ATP + 1-phosphatidyl-1D-myo-inositol 4-phosphate (1-18:0, 2-16:1) -> H+ + ADP + 1-phosphatidyl-1D-myo-inositol 4,5-bisphosphate (1-18:0, 2-16:1) in the cell envelope. PI 4-P 5-kinase (1-18:0, 2-16:1), cell envelope (EC 2.7.1.68), encoded by MSS4 [YDR208W].
- 1-phosphatidyl-1D-myo-inositol 4,5-bisphosphate (1-18:0, 2-16:1) + H2O -> 1-phosphatidyl-1D-myo-inositol 4-phosphate (1-18:0, 2-16:1) + phosphate in the cell envelope. PI 4,5-P2 phosphatase (1-18:0, 2-16:1), cell envelope (EC 3.1.3.-, 3.1.3.36), encoded by INP51 [YIL002C] or INP52 [YNL106C] or INP53 [YOR109W].
- 1-phosphatidyl-1D-myo-inositol 4-phosphate (1-18:0, 2-16:1) + H2O -> 1-phosphatidyl-1D-myo-inositol (1-18:0, 2-16:1) + phosphate in the cell envelope. PI 4-P phosphatase (1-18:0, 2-16:1), cell envelope (EC 3.1.3.-, 3.1.3.36), encoded by INP52 [YNL106C] or INP53 [YOR109W].
- H2O + 1-phosphatidyl-1D-myo-inositol 3,5-bisphosphate (1-18:1, 2-16:1) -> phosphate + 1-phosphatidyl-1D-myo-inositol 3-phosphate (1-18:1, 2-16:1) in the cell envelope. PI 3,5-P2 phosphatase (1-18:1, 2-16:1), cell envelope (EC 3.1.3.-, 3.1.3.36), encoded by INP52 [YNL106C] or INP53 [YOR109W].
- H2O + 1-phosphatidyl-1D-myo-inositol 3-phosphate (1-18:1, 2-16:1) -> 1-phosphatidyl-1D-myo-inositol (1-18:1, 2-16:1) + phosphate in the cell envelope. PI 3-P phosphatase (1-18:1, 2-16:1), cell envelope (EC 3.1.3.-, 3.1.3.36), encoded by INP52 [YNL106C] or INP53 [YOR109W].
- ATP + 1-phosphatidyl-1D-myo-inositol (1-18:1, 2-16:1) -> H+ + ADP + 1-phosphatidyl-1D-myo-inositol 4-phosphate (1-18:1, 2-16:1) in the cell envelope. phosphatidylinositol 4-kinase (1-18:1, 2-16:1), cell envelope (EC 2.7.1.67), encoded by LSB6 [YJL100W] or STT4 [YLR305C].
- ATP + 1-phosphatidyl-1D-myo-inositol 4-phosphate (1-18:1, 2-16:1) -> H+ + ADP + 1-phosphatidyl-1D-myo-inositol 4,5-bisphosphate (1-18:1, 2-16:1) in the cell envelope. PI 4-P 5-kinase (1-18:1, 2-16:1), cell envelope (EC 2.7.1.68), encoded by MSS4 [YDR208W].
- 1-phosphatidyl-1D-myo-inositol 4,5-bisphosphate (1-18:1, 2-16:1) + H2O -> 1-phosphatidyl-1D-myo-inositol 4-phosphate (1-18:1, 2-16:1) + phosphate in the cell envelope. PI 4,5-P2 phosphatase (1-18:1, 2-16:1), cell envelope (EC 3.1.3.-, 3.1.3.36), encoded by INP51 [YIL002C] or INP52 [YNL106C] or INP53 [YOR109W].
- 1-phosphatidyl-1D-myo-inositol 4-phosphate (1-18:1, 2-16:1) + H2O -> 1-phosphatidyl-1D-myo-inositol (1-18:1, 2-16:1) + phosphate in the cell envelope. PI 4-P phosphatase (1-18:1, 2-16:1), cell envelope (EC 3.1.3.-, 3.1.3.36), encoded by INP52 [YNL106C] or INP53 [YOR109W].
- H2O + 1-phosphatidyl-1D-myo-inositol 3,5-bisphosphate (1-16:0, 2-18:1) -> phosphate + 1-phosphatidyl-1D-myo-inositol 3-phosphate (1-16:0, 2-18:1) in the cell envelope. PI 3,5-P2 phosphatase (1-16:0, 2-18:1), cell envelope (EC 3.1.3.-, 3.1.3.36), encoded by INP52 [YNL106C] or INP53 [YOR109W].
- H2O + 1-phosphatidyl-1D-myo-inositol 3-phosphate (1-16:0, 2-18:1) -> 1-phosphatidyl-1D-myo-inositol (1-16:0, 2-18:1) + phosphate in the cell envelope. PI 3-P phosphatase (1-16:0, 2-18:1), cell envelope (EC 3.1.3.-, 3.1.3.36), encoded by INP52 [YNL106C] or INP53 [YOR109W].
- ATP + 1-phosphatidyl-1D-myo-inositol (1-16:0, 2-18:1) -> H+ + ADP + 1-phosphatidyl-1D-myo-inositol 4-phosphate (1-16:0, 2-18:1) in the cell envelope. phosphatidylinositol 4-kinase (1-16:0, 2-18:1), cell envelope (EC 2.7.1.67), encoded by LSB6 [YJL100W] or STT4 [YLR305C].
- ATP + 1-phosphatidyl-1D-myo-inositol 4-phosphate (1-16:0, 2-18:1) -> H+ + ADP + 1-phosphatidyl-1D-myo-inositol 4,5-bisphosphate (1-16:0, 2-18:1) in the cell envelope. PI 4-P 5-kinase (1-16:0, 2-18:1), cell envelope (EC 2.7.1.68), encoded by MSS4 [YDR208W].
- 1-phosphatidyl-1D-myo-inositol 4,5-bisphosphate (1-16:0, 2-18:1) + H2O -> 1-phosphatidyl-1D-myo-inositol 4-phosphate (1-16:0, 2-18:1) + phosphate in the cell envelope. PI 4,5-P2 phosphatase (1-16:0, 2-18:1), cell envelope (EC 3.1.3.-, 3.1.3.36), encoded by INP51 [YIL002C] or INP52 [YNL106C] or INP53 [YOR109W].
- 1-phosphatidyl-1D-myo-inositol 4-phosphate (1-16:0, 2-18:1) + H2O -> 1-phosphatidyl-1D-myo-inositol (1-16:0, 2-18:1) + phosphate in the cell envelope. PI 4-P phosphatase (1-16:0, 2-18:1), cell envelope (EC 3.1.3.-, 3.1.3.36), encoded by INP52 [YNL106C] or INP53 [YOR109W].
- H2O + 1-phosphatidyl-1D-myo-inositol 3,5-bisphosphate (1-16:1, 2-18:1) -> phosphate + 1-phosphatidyl-1D-myo-inositol 3-phosphate (1-16:1, 2-18:1) in the cell envelope. PI 3,5-P2 phosphatase (1-16:1, 2-18:1), cell envelope (EC 3.1.3.-, 3.1.3.36), encoded by INP52 [YNL106C] or INP53 [YOR109W].
- H2O + 1-phosphatidyl-1D-myo-inositol 3-phosphate (1-16:1, 2-18:1) -> 1-phosphatidyl-1D-myo-inositol (1-16:1, 2-18:1) + phosphate in the cell envelope. PI 3-P phosphatase (1-16:1, 2-18:1), cell envelope (EC 3.1.3.-, 3.1.3.36), encoded by INP52 [YNL106C] or INP53 [YOR109W].
- ATP + 1-phosphatidyl-1D-myo-inositol (1-16:1, 2-18:1) -> H+ + ADP + 1-phosphatidyl-1D-myo-inositol 4-phosphate (1-16:1, 2-18:1) in the cell envelope. phosphatidylinositol 4-kinase (1-16:1, 2-18:1), cell envelope (EC 2.7.1.67), encoded by LSB6 [YJL100W] or STT4 [YLR305C].
- ATP + 1-phosphatidyl-1D-myo-inositol 4-phosphate (1-16:1, 2-18:1) -> H+ + ADP + 1-phosphatidyl-1D-myo-inositol 4,5-bisphosphate (1-16:1, 2-18:1) in the cell envelope. PI 4-P 5-kinase (1-16:1, 2-18:1), cell envelope (EC 2.7.1.68), encoded by MSS4 [YDR208W].
- 1-phosphatidyl-1D-myo-inositol 4,5-bisphosphate (1-16:1, 2-18:1) + H2O -> 1-phosphatidyl-1D-myo-inositol 4-phosphate (1-16:1, 2-18:1) + phosphate in the cell envelope. PI 4,5-P2 phosphatase (1-16:1, 2-18:1), cell envelope (EC 3.1.3.-, 3.1.3.36), encoded by INP51 [YIL002C] or INP52 [YNL106C] or INP53 [YOR109W].
- 1-phosphatidyl-1D-myo-inositol 4-phosphate (1-16:1, 2-18:1) + H2O -> 1-phosphatidyl-1D-myo-inositol (1-16:1, 2-18:1) + phosphate in the cell envelope. PI 4-P phosphatase (1-16:1, 2-18:1), cell envelope (EC 3.1.3.-, 3.1.3.36), encoded by INP52 [YNL106C] or INP53 [YOR109W].
- H2O + 1-phosphatidyl-1D-myo-inositol 3,5-bisphosphate (1-18:0, 2-18:1) -> phosphate + 1-phosphatidyl-1D-myo-inositol 3-phosphate (1-18:0, 2-18:1) in the cell envelope. PI 3,5-P2 phosphatase (1-18:0, 2-18:1), cell envelope (EC 3.1.3.-, 3.1.3.36), encoded by INP52 [YNL106C] or INP53 [YOR109W].
- H2O + 1-phosphatidyl-1D-myo-inositol 3-phosphate (1-18:0, 2-18:1) -> 1-phosphatidyl-1D-myo-inositol (1-18:0, 2-18:1) + phosphate in the cell envelope. PI 3-P phosphatase (1-18:0, 2-18:1), cell envelope (EC 3.1.3.-, 3.1.3.36), encoded by INP52 [YNL106C] or INP53 [YOR109W].
- ATP + 1-phosphatidyl-1D-myo-inositol (1-18:0, 2-18:1) -> H+ + ADP + 1-phosphatidyl-1D-myo-inositol 4-phosphate (1-18:0, 2-18:1) in the cell envelope. phosphatidylinositol 4-kinase (1-18:0, 2-18:1), cell envelope (EC 2.7.1.67), encoded by LSB6 [YJL100W] or STT4 [YLR305C].
- ATP + 1-phosphatidyl-1D-myo-inositol 4-phosphate (1-18:0, 2-18:1) -> H+ + ADP + 1-phosphatidyl-1D-myo-inositol 4,5-bisphosphate (1-18:0, 2-18:1) in the cell envelope. PI 4-P 5-kinase (1-18:0, 2-18:1), cell envelope (EC 2.7.1.68), encoded by MSS4 [YDR208W].
- 1-phosphatidyl-1D-myo-inositol 4,5-bisphosphate (1-18:0, 2-18:1) + H2O -> 1-phosphatidyl-1D-myo-inositol 4-phosphate (1-18:0, 2-18:1) + phosphate in the cell envelope. PI 4,5-P2 phosphatase (1-18:0, 2-18:1), cell envelope (EC 3.1.3.-, 3.1.3.36), encoded by INP51 [YIL002C] or INP52 [YNL106C] or INP53 [YOR109W].
- 1-phosphatidyl-1D-myo-inositol 4-phosphate (1-18:0, 2-18:1) + H2O -> 1-phosphatidyl-1D-myo-inositol (1-18:0, 2-18:1) + phosphate in the cell envelope. PI 4-P phosphatase (1-18:0, 2-18:1), cell envelope (EC 3.1.3.-, 3.1.3.36), encoded by INP52 [YNL106C] or INP53 [YOR109W].
- H2O + 1-phosphatidyl-1D-myo-inositol 3,5-bisphosphate (1-18:1, 2-18:1) -> phosphate + 1-phosphatidyl-1D-myo-inositol 3-phosphate (1-18:1, 2-18:1) in the cell envelope. PI 3,5-P2 phosphatase (1-18:1, 2-18:1), cell envelope (EC 3.1.3.-, 3.1.3.36), encoded by INP52 [YNL106C] or INP53 [YOR109W].
- H2O + 1-phosphatidyl-1D-myo-inositol 3-phosphate (1-18:1, 2-18:1) -> 1-phosphatidyl-1D-myo-inositol (1-18:1, 2-18:1) + phosphate in the cell envelope. PI 3-P phosphatase (1-18:1, 2-18:1), cell envelope (EC 3.1.3.-, 3.1.3.36), encoded by INP52 [YNL106C] or INP53 [YOR109W].
- ATP + 1-phosphatidyl-1D-myo-inositol (1-18:1, 2-18:1) -> H+ + ADP + 1-phosphatidyl-1D-myo-inositol 4-phosphate (1-18:1, 2-18:1) in the cell envelope. phosphatidylinositol 4-kinase (1-18:1, 2-18:1), cell envelope (EC 2.7.1.67), encoded by LSB6 [YJL100W] or STT4 [YLR305C].
- ATP + 1-phosphatidyl-1D-myo-inositol 4-phosphate (1-18:1, 2-18:1) -> H+ + ADP + 1-phosphatidyl-1D-myo-inositol 4,5-bisphosphate (1-18:1, 2-18:1) in the cell envelope. PI 4-P 5-kinase (1-18:1, 2-18:1), cell envelope (EC 2.7.1.68), encoded by MSS4 [YDR208W].
- 1-phosphatidyl-1D-myo-inositol 4,5-bisphosphate (1-18:1, 2-18:1) + H2O -> 1-phosphatidyl-1D-myo-inositol 4-phosphate (1-18:1, 2-18:1) + phosphate in the cell envelope. PI 4,5-P2 phosphatase (1-18:1, 2-18:1), cell envelope (EC 3.1.3.-, 3.1.3.36), encoded by INP51 [YIL002C] or INP52 [YNL106C] or INP53 [YOR109W].
- 1-phosphatidyl-1D-myo-inositol 4-phosphate (1-18:1, 2-18:1) + H2O -> 1-phosphatidyl-1D-myo-inositol (1-18:1, 2-18:1) + phosphate in the cell envelope. PI 4-P phosphatase (1-18:1, 2-18:1), cell envelope (EC 3.1.3.-, 3.1.3.36), encoded by INP52 [YNL106C] or INP53 [YOR109W].
- H2O + 1-phosphatidyl-1D-myo-inositol 3,5-bisphosphate (1-16:0, 2-16:1) -> phosphate + 1-phosphatidyl-1D-myo-inositol 3-phosphate (1-16:0, 2-16:1) in the cytoplasm. PI 3,5-P2 phosphatase (1-16:0, 2-16:1), cytoplasm (EC 3.1.3.-, 3.1.3.36), encoded by INP52 [YNL106C] or INP53 [YOR109W].
- H2O + 1-phosphatidyl-1D-myo-inositol 3-phosphate (1-16:0, 2-16:1) -> phosphate + 1-phosphatidyl-1D-myo-inositol (1-16:0, 2-16:1) in the cytoplasm. PI 3-P phosphatase (1-16:0, 2-16:1), cytoplasm (EC 3.1.3.-, 3.1.3.36, 3.1.3.64), encoded by YMR1 [YJR110W] or INP52 [YNL106C] or INP53 [YOR109W].
- H2O + 1-phosphatidyl-1D-myo-inositol 3,5-bisphosphate (1-16:1, 2-16:1) -> phosphate + 1-phosphatidyl-1D-myo-inositol 3-phosphate (1-16:1, 2-16:1) in the cytoplasm. PI 3,5-P2 phosphatase (1-16:1, 2-16:1), cytoplasm (EC 3.1.3.-, 3.1.3.36), encoded by INP52 [YNL106C] or INP53 [YOR109W].
- H2O + 1-phosphatidyl-1D-myo-inositol 3-phosphate (1-16:1, 2-16:1) -> phosphate + 1-phosphatidyl-1D-myo-inositol (1-16:1, 2-16:1) in the cytoplasm. PI 3-P phosphatase (1-16:1, 2-16:1), cytoplasm (EC 3.1.3.-, 3.1.3.36, 3.1.3.64), encoded by YMR1 [YJR110W] or INP52 [YNL106C] or INP53 [YOR109W].
- H2O + 1-phosphatidyl-1D-myo-inositol 3,5-bisphosphate (1-18:0, 2-16:1) -> phosphate + 1-phosphatidyl-1D-myo-inositol 3-phosphate (1-18:0, 2-16:1) in the cytoplasm. PI 3,5-P2 phosphatase (1-18:0, 2-16:1), cytoplasm (EC 3.1.3.-, 3.1.3.36), encoded by INP52 [YNL106C] or INP53 [YOR109W].
- H2O + 1-phosphatidyl-1D-myo-inositol 3-phosphate (1-18:0, 2-16:1) -> phosphate + 1-phosphatidyl-1D-myo-inositol (1-18:0, 2-16:1) in the cytoplasm. PI 3-P phosphatase (1-18:0, 2-16:1), cytoplasm (EC 3.1.3.-, 3.1.3.36, 3.1.3.64), encoded by YMR1 [YJR110W] or INP52 [YNL106C] or INP53 [YOR109W].
- H2O + 1-phosphatidyl-1D-myo-inositol 3,5-bisphosphate (1-18:1, 2-16:1) -> phosphate + 1-phosphatidyl-1D-myo-inositol 3-phosphate (1-18:1, 2-16:1) in the cytoplasm. PI 3,5-P2 phosphatase (1-18:1, 2-16:1), cytoplasm (EC 3.1.3.-, 3.1.3.36), encoded by INP52 [YNL106C] or INP53 [YOR109W].
- H2O + 1-phosphatidyl-1D-myo-inositol 3-phosphate (1-18:1, 2-16:1) -> phosphate + 1-phosphatidyl-1D-myo-inositol (1-18:1, 2-16:1) in the cytoplasm. PI 3-P phosphatase (1-18:1, 2-16:1), cytoplasm (EC 3.1.3.-, 3.1.3.36, 3.1.3.64), encoded by YMR1 [YJR110W] or INP52 [YNL106C] or INP53 [YOR109W].
- H2O + 1-phosphatidyl-1D-myo-inositol 3,5-bisphosphate (1-16:0, 2-18:1) -> phosphate + 1-phosphatidyl-1D-myo-inositol 3-phosphate (1-16:0, 2-18:1) in the cytoplasm. PI 3,5-P2 phosphatase (1-16:0, 2-18:1), cytoplasm (EC 3.1.3.-, 3.1.3.36), encoded by INP52 [YNL106C] or INP53 [YOR109W].
- H2O + 1-phosphatidyl-1D-myo-inositol 3-phosphate (1-16:0, 2-18:1) -> phosphate + 1-phosphatidyl-1D-myo-inositol (1-16:0, 2-18:1) in the cytoplasm. PI 3-P phosphatase (1-16:0, 2-18:1), cytoplasm (EC 3.1.3.-, 3.1.3.36, 3.1.3.64), encoded by YMR1 [YJR110W] or INP52 [YNL106C] or INP53 [YOR109W].
- H2O + 1-phosphatidyl-1D-myo-inositol 3,5-bisphosphate (1-16:1, 2-18:1) -> phosphate + 1-phosphatidyl-1D-myo-inositol 3-phosphate (1-16:1, 2-18:1) in the cytoplasm. PI 3,5-P2 phosphatase (1-16:1, 2-18:1), cytoplasm (EC 3.1.3.-, 3.1.3.36), encoded by INP52 [YNL106C] or INP53 [YOR109W].
- H2O + 1-phosphatidyl-1D-myo-inositol 3-phosphate (1-16:1, 2-18:1) -> phosphate + 1-phosphatidyl-1D-myo-inositol (1-16:1, 2-18:1) in the cytoplasm. PI 3-P phosphatase (1-16:1, 2-18:1), cytoplasm (EC 3.1.3.-, 3.1.3.36, 3.1.3.64), encoded by YMR1 [YJR110W] or INP52 [YNL106C] or INP53 [YOR109W].
- H2O + 1-phosphatidyl-1D-myo-inositol 3,5-bisphosphate (1-18:0, 2-18:1) -> phosphate + 1-phosphatidyl-1D-myo-inositol 3-phosphate (1-18:0, 2-18:1) in the cytoplasm. PI 3,5-P2 phosphatase (1-18:0, 2-18:1), cytoplasm (EC 3.1.3.-, 3.1.3.36), encoded by INP52 [YNL106C] or INP53 [YOR109W].
- H2O + 1-phosphatidyl-1D-myo-inositol 3-phosphate (1-18:0, 2-18:1) -> phosphate + 1-phosphatidyl-1D-myo-inositol (1-18:0, 2-18:1) in the cytoplasm. PI 3-P phosphatase (1-18:0, 2-18:1), cytoplasm (EC 3.1.3.-, 3.1.3.36, 3.1.3.64), encoded by YMR1 [YJR110W] or INP52 [YNL106C] or INP53 [YOR109W].
- H2O + 1-phosphatidyl-1D-myo-inositol 3,5-bisphosphate (1-18:1, 2-18:1) -> phosphate + 1-phosphatidyl-1D-myo-inositol 3-phosphate (1-18:1, 2-18:1) in the cytoplasm. PI 3,5-P2 phosphatase (1-18:1, 2-18:1), cytoplasm (EC 3.1.3.-, 3.1.3.36), encoded by INP52 [YNL106C] or INP53 [YOR109W].
- H2O + 1-phosphatidyl-1D-myo-inositol 3-phosphate (1-18:1, 2-18:1) -> phosphate + 1-phosphatidyl-1D-myo-inositol (1-18:1, 2-18:1) in the cytoplasm. PI 3-P phosphatase (1-18:1, 2-18:1), cytoplasm (EC 3.1.3.-, 3.1.3.36, 3.1.3.64), encoded by YMR1 [YJR110W] or INP52 [YNL106C] or INP53 [YOR109W].
- H2O + 1-phosphatidyl-1D-myo-inositol 4,5-bisphosphate (1-16:0, 2-16:1) -> phosphate + 1-phosphatidyl-1D-myo-inositol 4-phosphate (1-16:0, 2-16:1) in the cytoplasm. PI 4,5-P2 phosphatase (1-16:0, 2-16:1), cytoplasm (EC 3.1.3.-, 3.1.3.36), encoded by INP51 [YIL002C] or INP52 [YNL106C] or INP53 [YOR109W].
- H2O + 1-phosphatidyl-1D-myo-inositol 4-phosphate (1-16:0, 2-16:1) -> phosphate + 1-phosphatidyl-1D-myo-inositol (1-16:0, 2-16:1) in the cytoplasm. PI 4-P phosphatase (1-16:0, 2-16:1), cytoplasm (EC 3.1.3.-, 3.1.3.36), encoded by INP52 [YNL106C] or INP53 [YOR109W].
- H2O + 1-phosphatidyl-1D-myo-inositol 4,5-bisphosphate (1-16:1, 2-16:1) -> phosphate + 1-phosphatidyl-1D-myo-inositol 4-phosphate (1-16:1, 2-16:1) in the cytoplasm. PI 4,5-P2 phosphatase (1-16:1, 2-16:1), cytoplasm (EC 3.1.3.-, 3.1.3.36), encoded by INP51 [YIL002C] or INP52 [YNL106C] or INP53 [YOR109W].
- H2O + 1-phosphatidyl-1D-myo-inositol 4-phosphate (1-16:1, 2-16:1) -> phosphate + 1-phosphatidyl-1D-myo-inositol (1-16:1, 2-16:1) in the cytoplasm. PI 4-P phosphatase (1-16:1, 2-16:1), cytoplasm (EC 3.1.3.-, 3.1.3.36), encoded by INP52 [YNL106C] or INP53 [YOR109W].
- H2O + 1-phosphatidyl-1D-myo-inositol 4,5-bisphosphate (1-18:0, 2-16:1) -> phosphate + 1-phosphatidyl-1D-myo-inositol 4-phosphate (1-18:0, 2-16:1) in the cytoplasm. PI 4,5-P2 phosphatase (1-18:0, 2-16:1), cytoplasm (EC 3.1.3.-, 3.1.3.36), encoded by INP51 [YIL002C] or INP52 [YNL106C] or INP53 [YOR109W].
- H2O + 1-phosphatidyl-1D-myo-inositol 4-phosphate (1-18:0, 2-16:1) -> phosphate + 1-phosphatidyl-1D-myo-inositol (1-18:0, 2-16:1) in the cytoplasm. PI 4-P phosphatase (1-18:0, 2-16:1), cytoplasm (EC 3.1.3.-, 3.1.3.36), encoded by INP52 [YNL106C] or INP53 [YOR109W].
- H2O + 1-phosphatidyl-1D-myo-inositol 4,5-bisphosphate (1-18:1, 2-16:1) -> phosphate + 1-phosphatidyl-1D-myo-inositol 4-phosphate (1-18:1, 2-16:1) in the cytoplasm. PI 4,5-P2 phosphatase (1-18:1, 2-16:1), cytoplasm (EC 3.1.3.-, 3.1.3.36), encoded by INP51 [YIL002C] or INP52 [YNL106C] or INP53 [YOR109W].
- H2O + 1-phosphatidyl-1D-myo-inositol 4-phosphate (1-18:1, 2-16:1) -> phosphate + 1-phosphatidyl-1D-myo-inositol (1-18:1, 2-16:1) in the cytoplasm. PI 4-P phosphatase (1-18:1, 2-16:1), cytoplasm (EC 3.1.3.-, 3.1.3.36), encoded by INP52 [YNL106C] or INP53 [YOR109W].
- H2O + 1-phosphatidyl-1D-myo-inositol 4,5-bisphosphate (1-16:0, 2-18:1) -> phosphate + 1-phosphatidyl-1D-myo-inositol 4-phosphate (1-16:0, 2-18:1) in the cytoplasm. PI 4,5-P2 phosphatase (1-16:0, 2-18:1), cytoplasm (EC 3.1.3.-, 3.1.3.36), encoded by INP51 [YIL002C] or INP52 [YNL106C] or INP53 [YOR109W].
- H2O + 1-phosphatidyl-1D-myo-inositol 4-phosphate (1-16:0, 2-18:1) -> phosphate + 1-phosphatidyl-1D-myo-inositol (1-16:0, 2-18:1) in the cytoplasm. PI 4-P phosphatase (1-16:0, 2-18:1), cytoplasm (EC 3.1.3.-, 3.1.3.36), encoded by INP52 [YNL106C] or INP53 [YOR109W].
- H2O + 1-phosphatidyl-1D-myo-inositol 4,5-bisphosphate (1-16:1, 2-18:1) -> phosphate + 1-phosphatidyl-1D-myo-inositol 4-phosphate (1-16:1, 2-18:1) in the cytoplasm. PI 4,5-P2 phosphatase (1-16:1, 2-18:1), cytoplasm (EC 3.1.3.-, 3.1.3.36), encoded by INP51 [YIL002C] or INP52 [YNL106C] or INP53 [YOR109W].
- H2O + 1-phosphatidyl-1D-myo-inositol 4-phosphate (1-16:1, 2-18:1) -> phosphate + 1-phosphatidyl-1D-myo-inositol (1-16:1, 2-18:1) in the cytoplasm. PI 4-P phosphatase (1-16:1, 2-18:1), cytoplasm (EC 3.1.3.-, 3.1.3.36), encoded by INP52 [YNL106C] or INP53 [YOR109W].
- H2O + 1-phosphatidyl-1D-myo-inositol 4,5-bisphosphate (1-18:0, 2-18:1) -> phosphate + 1-phosphatidyl-1D-myo-inositol 4-phosphate (1-18:0, 2-18:1) in the cytoplasm. PI 4,5-P2 phosphatase (1-18:0, 2-18:1), cytoplasm (EC 3.1.3.-, 3.1.3.36), encoded by INP51 [YIL002C] or INP52 [YNL106C] or INP53 [YOR109W].
- H2O + 1-phosphatidyl-1D-myo-inositol 4-phosphate (1-18:0, 2-18:1) -> phosphate + 1-phosphatidyl-1D-myo-inositol (1-18:0, 2-18:1) in the cytoplasm. PI 4-P phosphatase (1-18:0, 2-18:1), cytoplasm (EC 3.1.3.-, 3.1.3.36), encoded by INP52 [YNL106C] or INP53 [YOR109W].
- H2O + 1-phosphatidyl-1D-myo-inositol 4,5-bisphosphate (1-18:1, 2-18:1) -> phosphate + 1-phosphatidyl-1D-myo-inositol 4-phosphate (1-18:1, 2-18:1) in the cytoplasm. PI 4,5-P2 phosphatase (1-18:1, 2-18:1), cytoplasm (EC 3.1.3.-, 3.1.3.36), encoded by INP51 [YIL002C] or INP52 [YNL106C] or INP53 [YOR109W].
- H2O + 1-phosphatidyl-1D-myo-inositol 4-phosphate (1-18:1, 2-18:1) -> phosphate + 1-phosphatidyl-1D-myo-inositol (1-18:1, 2-18:1) in the cytoplasm. PI 4-P phosphatase (1-18:1, 2-18:1), cytoplasm (EC 3.1.3.-, 3.1.3.36), encoded by INP52 [YNL106C] or INP53 [YOR109W].
- H2O + 1-phosphatidyl-1D-myo-inositol 4,5-bisphosphate (1-16:0, 2-16:1) -> phosphate + 1-phosphatidyl-1D-myo-inositol 4-phosphate (1-16:0, 2-16:1) in the endoplasmic reticulum membrane. PI 4,5-P2 phosphatase (1-16:0, 2-16:1), ER membrane (EC 3.1.3.36), encoded by INP54 [YOL065C].
- H2O + 1-phosphatidyl-1D-myo-inositol 4-phosphate (1-16:0, 2-16:1) -> phosphate + 1-phosphatidyl-1D-myo-inositol (1-16:0, 2-16:1) in the endoplasmic reticulum membrane. PI 4-P phosphatase (1-16:0, 2-16:1), ER membrane (EC 3.1.3.-), encoded by SAC1 [YKL212W].
- H2O + 1-phosphatidyl-1D-myo-inositol 4,5-bisphosphate (1-16:1, 2-16:1) -> phosphate + 1-phosphatidyl-1D-myo-inositol 4-phosphate (1-16:1, 2-16:1) in the endoplasmic reticulum membrane. PI 4,5-P2 phosphatase (1-16:1, 2-16:1), ER membrane (EC 3.1.3.36), encoded by INP54 [YOL065C].
- H2O + 1-phosphatidyl-1D-myo-inositol 4-phosphate (1-16:1, 2-16:1) -> phosphate + 1-phosphatidyl-1D-myo-inositol (1-16:1, 2-16:1) in the endoplasmic reticulum membrane. PI 4-P phosphatase (1-16:1, 2-16:1), ER membrane (EC 3.1.3.-), encoded by SAC1 [YKL212W].
- H2O + 1-phosphatidyl-1D-myo-inositol 4,5-bisphosphate (1-18:0, 2-16:1) -> phosphate + 1-phosphatidyl-1D-myo-inositol 4-phosphate (1-18:0, 2-16:1) in the endoplasmic reticulum membrane. PI 4,5-P2 phosphatase (1-18:0, 2-16:1), ER membrane (EC 3.1.3.36), encoded by INP54 [YOL065C].
- H2O + 1-phosphatidyl-1D-myo-inositol 4-phosphate (1-18:0, 2-16:1) -> phosphate + 1-phosphatidyl-1D-myo-inositol (1-18:0, 2-16:1) in the endoplasmic reticulum membrane. PI 4-P phosphatase (1-18:0, 2-16:1), ER membrane (EC 3.1.3.-), encoded by SAC1 [YKL212W].
- H2O + 1-phosphatidyl-1D-myo-inositol 4,5-bisphosphate (1-18:1, 2-16:1) -> phosphate + 1-phosphatidyl-1D-myo-inositol 4-phosphate (1-18:1, 2-16:1) in the endoplasmic reticulum membrane. PI 4,5-P2 phosphatase (1-18:1, 2-16:1), ER membrane (EC 3.1.3.36), encoded by INP54 [YOL065C].
- H2O + 1-phosphatidyl-1D-myo-inositol 4-phosphate (1-18:1, 2-16:1) -> phosphate + 1-phosphatidyl-1D-myo-inositol (1-18:1, 2-16:1) in the endoplasmic reticulum membrane. PI 4-P phosphatase (1-18:1, 2-16:1), ER membrane (EC 3.1.3.-), encoded by SAC1 [YKL212W].
- H2O + 1-phosphatidyl-1D-myo-inositol 4,5-bisphosphate (1-16:0, 2-18:1) -> phosphate + 1-phosphatidyl-1D-myo-inositol 4-phosphate (1-16:0, 2-18:1) in the endoplasmic reticulum membrane. PI 4,5-P2 phosphatase (1-16:0, 2-18:1), ER membrane (EC 3.1.3.36), encoded by INP54 [YOL065C].
- H2O + 1-phosphatidyl-1D-myo-inositol 4-phosphate (1-16:0, 2-18:1) -> phosphate + 1-phosphatidyl-1D-myo-inositol (1-16:0, 2-18:1) in the endoplasmic reticulum membrane. PI 4-P phosphatase (1-16:0, 2-18:1), ER membrane (EC 3.1.3.-), encoded by SAC1 [YKL212W].
- H2O + 1-phosphatidyl-1D-myo-inositol 4,5-bisphosphate (1-16:1, 2-18:1) -> phosphate + 1-phosphatidyl-1D-myo-inositol 4-phosphate (1-16:1, 2-18:1) in the endoplasmic reticulum membrane. PI 4,5-P2 phosphatase (1-16:1, 2-18:1), ER membrane (EC 3.1.3.36), encoded by INP54 [YOL065C].
- H2O + 1-phosphatidyl-1D-myo-inositol 4-phosphate (1-16:1, 2-18:1) -> phosphate + 1-phosphatidyl-1D-myo-inositol (1-16:1, 2-18:1) in the endoplasmic reticulum membrane. PI 4-P phosphatase (1-16:1, 2-18:1), ER membrane (EC 3.1.3.-), encoded by SAC1 [YKL212W].
- H2O + 1-phosphatidyl-1D-myo-inositol 4,5-bisphosphate (1-18:0, 2-18:1) -> phosphate + 1-phosphatidyl-1D-myo-inositol 4-phosphate (1-18:0, 2-18:1) in the endoplasmic reticulum membrane. PI 4,5-P2 phosphatase (1-18:0, 2-18:1), ER membrane (EC 3.1.3.36), encoded by INP54 [YOL065C].
- H2O + 1-phosphatidyl-1D-myo-inositol 4-phosphate (1-18:0, 2-18:1) -> phosphate + 1-phosphatidyl-1D-myo-inositol (1-18:0, 2-18:1) in the endoplasmic reticulum membrane. PI 4-P phosphatase (1-18:0, 2-18:1), ER membrane (EC 3.1.3.-), encoded by SAC1 [YKL212W].
- H2O + 1-phosphatidyl-1D-myo-inositol 4,5-bisphosphate (1-18:1, 2-18:1) -> phosphate + 1-phosphatidyl-1D-myo-inositol 4-phosphate (1-18:1, 2-18:1) in the endoplasmic reticulum membrane. PI 4,5-P2 phosphatase (1-18:1, 2-18:1), ER membrane (EC 3.1.3.36), encoded by INP54 [YOL065C].
- H2O + 1-phosphatidyl-1D-myo-inositol 4-phosphate (1-18:1, 2-18:1) -> phosphate + 1-phosphatidyl-1D-myo-inositol (1-18:1, 2-18:1) in the endoplasmic reticulum membrane. PI 4-P phosphatase (1-18:1, 2-18:1), ER membrane (EC 3.1.3.-), encoded by SAC1 [YKL212W].